# Nucleotide metabolism - Brucella suis 1330
KEGG pathway bms01232
Organism: Brucella suis 1330 (Prokaryotes > Bacteria > Alphaproteobacteria > Brucella)
Derived from the reference map by orthology, which does not show that the pathway is active here.
Class: Pathway map

Deoxyribonucleotide biosynthesis, ADP/GDP/CDP/UDP => dATP/dGTP/dCTP/dUTP (module M00053, complete in this genome):
(1) ADP => dADP. dADP + Thioredoxin disulfide + H2O <=> Thioredoxin + ADP (R02017, EC 1.17.4.1). Catalysed by ribonucleoside-diphosphate reductase alpha chain: BR1043, nrdE (BRA0316); ribonucleoside-diphosphate reductase beta chain: nrdF (BRA0317).
(2) dADP <=> dATP. ATP + dADP <=> ADP + dATP (R01137, EC 2.7.4.6). Catalysed by nucleoside-diphosphate kinase: ndk (BR0694).
(3) New starting compound: GDP => dGDP. dGDP + Thioredoxin disulfide + H2O <=> GDP + Thioredoxin (R02019, EC 1.17.4.1). Catalysed by ribonucleoside-diphosphate reductase alpha chain: BR1043, nrdE; ribonucleoside-diphosphate reductase beta chain: nrdF.
(4) dGDP <=> dGTP. ATP + dGDP <=> ADP + dGTP (R01857, EC 2.7.4.6). Catalysed by nucleoside-diphosphate kinase: ndk.
(5) New starting compound: CDP => dCDP. dCDP + Thioredoxin disulfide + H2O <=> Thioredoxin + CDP (R02024, EC 1.17.4.1). Catalysed by ribonucleoside-diphosphate reductase alpha chain: BR1043, nrdE; ribonucleoside-diphosphate reductase beta chain: nrdF.
(6) dCDP <=> dCTP. ATP + dCDP <=> ADP + dCTP (R02326, EC 2.7.4.6). Catalysed by nucleoside-diphosphate kinase: ndk.
(7) New starting compound: UDP <=> dUDP. dUDP + Thioredoxin disulfide + H2O <=> Thioredoxin + UDP (R02018, EC 1.17.4.1). Catalysed by ribonucleoside-diphosphate reductase alpha chain: BR1043, nrdE; ribonucleoside-diphosphate reductase beta chain: nrdF.
(8) dUDP <=> dUTP. ATP + dUDP <=> ADP + dUTP (R02331, EC 2.7.4.6). Catalysed by nucleoside-diphosphate kinase: ndk.

Pyrimidine deoxyribonucleotide biosynthesis, UDP => dTTP (module M00938, complete in this genome):
(1) UDP <=> dUDP. Reaction R02018 (BR1043, nrdE, nrdF), as in step 7 of module M00053.
(2) dUDP <=> dUTP. Reaction R02331 (ndk), as in step 8 of module M00053.
(3) dUTP => dUMP. dUTP + H2O <=> dUMP + Diphosphate (R02100, EC 3.6.1.23). Catalysed by dUTP diphosphatase: dut (BR1675).
(4) dUMP => dTMP. dUMP + 5,10-Methylenetetrahydrofolate <=> Dihydrofolate + dTMP (R02101, EC 2.1.1.45). Catalysed by thymidylate synthase: thyA (BR1399).
(5) dTMP => dTDP. ATP + dTMP <=> ADP + dTDP (R02094, EC 2.7.4.9). Catalysed by dTMP kinase: tmk (BR0992).
(6) dTDP <=> dTTP. ATP + dTDP <=> ADP + dTTP (R02093, EC 2.7.4.6). Catalysed by nucleoside-diphosphate kinase: ndk.

Guanine ribonucleotide biosynthesis, IMP => GDP,GTP (module M00050, complete in this genome):
(1) IMP => Xanthosine 5'-phosphate. IMP + NAD+ + H2O <=> Xanthosine 5'-phosphate + NADH + H+ (R01130, EC 1.1.1.205). Catalysed by IMP dehydrogenase: guaB (BRA0352).
(2) Xanthosine 5'-phosphate => GMP. ATP + Xanthosine 5'-phosphate + Ammonia <=> AMP + Diphosphate + GMP (R01230, EC 6.3.5.2). Catalysed by GMP synthase (glutamine-hydrolysing): guaA (BRA0361). Alternatively: ATP + Xanthosine 5'-phosphate + L-Glutamine + H2O <=> AMP + Diphosphate + GMP + L-Glutamate (R01231, EC 6.3.5.2). Catalysed by GMP synthase (glutamine-hydrolysing): guaA.
(3) GMP <=> GDP. ATP + GMP <=> ADP + GDP (R00332, EC 2.7.4.8). Catalysed by guanylate kinase: gmk (BR0464).
(4) GDP <=> GTP. ATP + GDP <=> ADP + GTP (R00330, EC 2.7.4.6). Catalysed by nucleoside-diphosphate kinase: ndk.

Pyrimidine ribonucleotide biosynthesis, UMP => UDP/UTP,CDP/CTP (module M00052, complete in this genome):
(1) UMP <=> UDP. ATP + UMP <=> ADP + UDP (R00158, EC 2.7.4.22). Catalysed by uridylate kinase: pyrH (BR1160).
(2) UDP <=> UTP. ATP + UDP <=> ADP + UTP (R00156, EC 2.7.4.6). Catalysed by nucleoside-diphosphate kinase: ndk.
(3) UTP => CTP. ATP + UTP + Ammonia <=> ADP + Orthophosphate + CTP (R00571, EC 6.3.4.2). Catalysed by CTP synthase: pyrG (BR1134). Alternatively: ATP + UTP + L-Glutamine + H2O <=> ADP + Orthophosphate + CTP + L-Glutamate (R00573, EC 6.3.4.2). Catalysed by CTP synthase: pyrG.
(4) CTP <=> CDP. ATP + CDP <=> ADP + CTP (R00570, EC 2.7.4.6). Catalysed by nucleoside-diphosphate kinase: ndk.

Adenine ribonucleotide degradation, AMP => Urate (module M00958, complete in this genome):
(1) AMP => IMP. Reaction R00181. No gene is listed for this step.
(2) IMP => Inosine. IMP + H2O <=> Inosine + Orthophosphate (R01126, EC 3.1.3.5). Catalysed by 5'/3'-nucleotidase: surE (BR0886).
(3) From the substrate of step 1: AMP => Adenosine. AMP + H2O <=> Adenosine + Orthophosphate (R00183, EC 3.1.3.5). Catalysed by 5'/3'-nucleotidase: surE.
(4) Adenosine => Inosine. Adenosine + H2O <=> Inosine + Ammonia (R01560, EC 3.5.4.4). Catalysed by purine-nucleoside/S-methyl-5'-thioadenosine phosphorylase / adenosine deaminase: BR1530.
(5) Inosine <=> Hypoxanthine. Inosine + Orthophosphate <=> Hypoxanthine + alpha-D-Ribose 1-phosphate (R01863, EC 2.4.2.1). Catalysed by purine-nucleoside/S-methyl-5'-thioadenosine phosphorylase / adenosine deaminase: BR1530.
(6) Hypoxanthine => Xanthine. Hypoxanthine + NAD+ + H2O <=> Xanthine + NADH + H+ (R01768, EC 1.17.1.4). Catalysed by xanthine dehydrogenase small subunit: BR0349; xanthine dehydrogenase large subunit: BR0350.
(7) Xanthine => Urate. Xanthine + NAD+ + H2O <=> Urate + NADH + H+ (R02103, EC 1.17.1.4). Catalysed by xanthine dehydrogenase small subunit: BR0349; xanthine dehydrogenase large subunit: BR0350.

Adenine ribonucleotide biosynthesis, IMP => ADP,ATP (module M00049, complete in this genome):
(1) IMP => N6-(1,2-Dicarboxyethyl)-AMP. GTP + IMP + L-Aspartate <=> GDP + Orthophosphate + N6-(1,2-Dicarboxyethyl)-AMP (R01135, EC 6.3.4.4). Catalysed by adenylosuccinate synthase: purA (BR1683).
(2) N6-(1,2-Dicarboxyethyl)-AMP => AMP. N6-(1,2-Dicarboxyethyl)-AMP <=> Fumarate + AMP (R01083, EC 4.3.2.2). Catalysed by adenylosuccinate lyase: purB (BR0849).
(3) AMP <=> ADP. ATP + AMP <=> 2 ADP (R00127, EC 2.7.4.3). Catalysed by adenylate kinase: BR0724, adk (BR1212).
(4) ADP <=> ATP. ATP + NDP <=> ADP + Nucleoside triphosphate (R00331, EC 2.7.4.6). Catalysed by nucleoside-diphosphate kinase: ndk.

Guanine ribonucleotide degradation, GMP => Urate (module M00959, complete in this genome):
(1) GMP => Guanosine. GMP + H2O <=> Guanosine + Orthophosphate (R01227, EC 3.1.3.5). Catalysed by 5'/3'-nucleotidase: surE.
(2) Guanosine <=> Guanine. Guanosine + Orthophosphate <=> Guanine + alpha-D-Ribose 1-phosphate (R02147, EC 2.4.2.1). Catalysed by purine-nucleoside/S-methyl-5'-thioadenosine phosphorylase / adenosine deaminase: BR1530.
(3) Guanine => Xanthine. Guanine + H2O <=> Xanthine + Ammonia (R01676, EC 3.5.4.3). Catalysed by guanine deaminase: BR0354.
(4) Xanthine => Urate. Reaction R02103 (BR0349, BR0350), as in step 7 of module M00958.

Further reactions:
- AMP => Adenine. AMP + H2O <=> Adenine + D-Ribose 5-phosphate (R00182, EC 3.2.2.4). Catalysed by AMP nucleosidase: amn (BR0623).
- Adenine <=> AMP. AMP + Diphosphate <=> Adenine + 5-Phospho-alpha-D-ribose 1-diphosphate (R00190, EC 2.4.2.7). Catalysed by adenine phosphoribosyltransferase: apt (BR1540).
- Adenine => Hypoxanthine. Adenine + H2O <=> Hypoxanthine + Ammonia (R01244, EC 3.5.4.2). Catalysed by adenine deaminase: ade (BRA0653).
- Hypoxanthine => IMP. IMP + Diphosphate <=> Hypoxanthine + 5-Phospho-alpha-D-ribose 1-diphosphate (R01132, EC 2.4.2.8). Catalysed by hypoxanthine phosphoribosyltransferase: hpt (BR1985).
- dGTP => Deoxyguanosine. dGTP + H2O <=> Deoxyguanosine + Triphosphate (R01856, EC 3.1.5.1). Catalysed by dGTPase: dgt (BR0876).
- dGMP => Deoxyguanosine. dGMP + H2O <=> Deoxyguanosine + Orthophosphate (R01968, EC 3.1.3.5, 3.1.3.89). Catalysed by 5'/3'-nucleotidase: surE; 5'-nucleotidase: BR0666.
- Guanine => GMP. GMP + Diphosphate <=> Guanine + 5-Phospho-alpha-D-ribose 1-diphosphate (R01229, EC 2.4.2.22, 2.4.2.8). Catalysed by hypoxanthine phosphoribosyltransferase: hpt; xanthine phosphoribosyltransferase: BR1046.
- dGMP <=> dGDP. ATP + dGMP <=> ADP + dGDP (R02090, EC 2.7.4.8). Catalysed by guanylate kinase: gmk.
- Uracil => UMP. UMP + Diphosphate <=> Uracil + 5-Phospho-alpha-D-ribose 1-diphosphate (R00966, EC 2.4.2.9). Catalysed by uracil phosphoribosyltransferase: upp (BRA1067).
- UMP => Uridine. UMP + H2O <=> Uridine + Orthophosphate (R00963, EC 3.1.3.5). Catalysed by 5'/3'-nucleotidase: surE.
- CMP => Cytidine. CMP + H2O <=> Cytidine + Orthophosphate (R00511, EC 3.1.3.5). Catalysed by 5'/3'-nucleotidase: surE.
- CMP <=> CDP. ATP + CMP <=> ADP + CDP (R00512, EC 2.7.4.25). Catalysed by CMP/dCMP kinase: cmk (BR0026).
- dUMP => dUDP. ATP + dUMP <=> ADP + dUDP (R02098, EC 2.7.4.9). Catalysed by dTMP kinase: tmk.
- dUMP => Deoxyuridine. dUMP + H2O <=> Deoxyuridine + Orthophosphate (R02102, EC 3.1.3.5, 3.1.3.89). Catalysed by 5'/3'-nucleotidase: surE; 5'-nucleotidase: BR0666.
- dCMP => Deoxycytidine. dCMP + H2O <=> Deoxycytidine + Orthophosphate (R01664, EC 3.1.3.5, 3.1.3.89). Catalysed by 5'/3'-nucleotidase: surE; 5'-nucleotidase: BR0666.
- dCMP <=> dCDP. ATP + dCMP <=> ADP + dCDP (R01665, EC 2.7.4.25). Catalysed by CMP/dCMP kinase: cmk.
- dCTP => dUTP. dCTP + H2O <=> dUTP + Ammonia (R02325, EC 3.5.4.13). Catalysed by dCTP deaminase: BR0306.
- dTMP => Thymidine. dTMP + H2O <=> Thymidine + Orthophosphate (R01569, EC 3.1.3.5, 3.1.3.89). Catalysed by 5'/3'-nucleotidase: surE; 5'-nucleotidase: BR0666.
- dTTP => dTMP. dTTP + H2O <=> dTMP + Diphosphate (R11323, EC 3.6.1.9, 3.6.1.-). Catalysed by nucleoside triphosphate diphosphatase: BR1067; nucleoside triphosphate pyrophosphatase: maf-1 (BR0248), maf-2 (BR2068).
- Adenosine <=> Adenine. Adenosine + Orthophosphate <=> Adenine + alpha-D-Ribose 1-phosphate (R01561, EC 2.4.2.1). Catalysed by purine-nucleoside/S-methyl-5'-thioadenosine phosphorylase / adenosine deaminase: BR1530.
- Xanthine => Xanthosine 5'-phosphate. Xanthosine 5'-phosphate + Diphosphate <=> Xanthine + 5-Phospho-alpha-D-ribose 1-diphosphate (R02142, EC 2.4.2.22, 2.4.2.8). Catalysed by hypoxanthine phosphoribosyltransferase: hpt; xanthine phosphoribosyltransferase: BR1046.
- Xanthosine 5'-phosphate => Xanthosine. Xanthosine 5'-phosphate + H2O <=> Xanthosine + Orthophosphate (R02719, EC 3.1.3.5). Catalysed by 5'/3'-nucleotidase: surE.
- ATP => AMP. ATP + H2O <=> AMP + Diphosphate (R00087, EC 3.6.1.9). Catalysed by nucleoside triphosphate diphosphatase: BR1067.
- GTP => GMP. GTP + H2O <=> GMP + Diphosphate (R00426, EC 3.6.1.9). Catalysed by nucleoside triphosphate diphosphatase: BR1067.
- UTP => UMP. UTP + H2O <=> UMP + Diphosphate (R00662, EC 3.6.1.9, 3.6.1.-). Catalysed by nucleoside triphosphate diphosphatase: BR1067; nucleoside triphosphate pyrophosphatase: maf-1, maf-2.
- CTP => CMP. CTP + H2O <=> CMP + Diphosphate (R00515, EC 3.6.1.9, 3.6.1.-). Catalysed by nucleoside triphosphate diphosphatase: BR1067; nucleoside triphosphate pyrophosphatase: maf-1, maf-2.
- XTP => Xanthosine 5'-phosphate. XTP + H2O <=> Xanthosine 5'-phosphate + Diphosphate (R02720, EC 3.6.1.66). Catalysed by XTP/dITP diphosphohydrolase: BR0175.
- dIDP <=> dITP. ATP + dIDP <=> ADP + dITP (R03530, EC 2.7.4.6). Catalysed by nucleoside-diphosphate kinase: ndk.
- dITP => 2'-Deoxyinosine 5'-phosphate. dITP + H2O <=> 2'-Deoxyinosine 5'-phosphate + Diphosphate (R03531, EC 3.6.1.66). Catalysed by XTP/dITP diphosphohydrolase: BR0175.
- 2'-Deoxyinosine 5'-phosphate => Deoxyinosine. 2'-Deoxyinosine 5'-phosphate + H2O <=> Deoxyinosine + Orthophosphate (R12958, EC 3.1.3.5, 3.1.3.89). Catalysed by 5'/3'-nucleotidase: surE; 5'-nucleotidase: BR0666.
- IDP <=> ITP. ATP + IDP <=> ADP + ITP (R00722, EC 2.7.4.6). Catalysed by nucleoside-diphosphate kinase: ndk.
- dAMP <=> dADP. ATP + dAMP <=> ADP + dADP (R01547, EC 2.7.4.3). Catalysed by adenylate kinase: BR0724, adk.
- dAMP => Deoxyadenosine. dAMP + H2O <=> Deoxyadenosine + Orthophosphate (R02088, EC 3.1.3.5, 3.1.3.89). Catalysed by 5'/3'-nucleotidase: surE; 5'-nucleotidase: BR0666.

Modules complete in this genome:
- Adenine ribonucleotide biosynthesis, IMP => ADP,ATP (M00049)
- Guanine ribonucleotide biosynthesis, IMP => GDP,GTP (M00050)
- Pyrimidine ribonucleotide biosynthesis, UMP => UDP/UTP,CDP/CTP (M00052)
- Deoxyribonucleotide biosynthesis, ADP/GDP/CDP/UDP => dATP/dGTP/dCTP/dUTP (M00053)
- Pyrimidine deoxyribonucleotide biosynthesis, UDP => dTTP (M00938)
- Guanine ribonucleotide degradation, GMP => Urate (M00959)
- Adenine ribonucleotide degradation, AMP => Urate (M00958)
